Oscillatoria-nigro-viridis (paromita98/RECONSTRUCTION-OF-GENOME-SCALE-METABOLIC-MODEL): L-arginine degradation X (arginine monooxygenase pathway)
Organism: an organism or community that the file does not name
9 reactions and 1 gene.

reaction | equation | compartment | EC | gene rule | PMID
Acetamide amidohydrolase | H2O + Acetamide -> NH3 + Acetate | cytosol | 3.5.1.4 | - | -
L-Arginine:oxygen 2-oxidoreductase (decarboxylating) | O2 + L-Arginine -> H2O + CO2 + 4-Guanidinobutanamide | cytosol | 1.13.12.1 | NC_019729_1_710939_709821 | -
4-Guanidinobutanamide amidohydrolase | H2O + 4-Guanidinobutanamide -> NH3 + 4-Guanidinobutanoate | cytosol | 3.5.1.4 | - | -
4-Guanidinobutanoate amidinohydrolase | H2O + 4-Guanidinobutanoate -> Urea + GABA | cytosol | 3.5.3.7 | - | -
2-phenylacetamide amidohydrolase | H2O + H+ + 2-Phenylacetamide -> NH3 + PACT | cytosol | 3.5.1.4 | - | -
Indole-3-acetamide amidohydrolase | H2O + Indole-3-acetamide -> NH3 + Indoleacetate | cytosol | 3.5.1.4 | - | -
AMID5 | H2O + Acrylamide -> NH3 + Acrylate | cytosol | 3.5.1.4 | - | -
Acylamide aminohydrolase | H2O + Benzamide -> NH3 + Benzoate | cytosol | 3.5.1.4 | - | -
Monocarboxylic acid amide amidohydrolase | H2O + Monocarboxylic acid amide -> NH3 + Carboxylic acid | cytosol | 3.5.1.4 | - | -